One subsystem of Path2Models BMID000000142601, a genome-scale metabolic model of Burkholderia pseudomallei BPC006: 14 reactions and 14 genes.
The model assigns no subsystems; reactions are grouped by the KEGG pathway of their KEGG reaction, so a group may be only a fragment of its pathway. Arrows are two-way because the pipeline did not curate directions.

reaction | equation | compartment | EC | gene rule | PMID
butanoyl-CoA:acetyl-CoA C-butanoyltransferase | CoA + 3-oxohexanoyl-CoA <=> acetyl-CoA(4-) + butanoyl-CoA | intracellular | 2.3.1.155, 2.3.1.16, 2.3.1.9 | BPC006_I0071 or BPC006_I0403 or BPC006_I2241 or BPC006_I2247 or BPC006_I2374 | -
(S)-hydroxyhexanoyl-CoA:NAD+ oxidoreductase | H(+) + NADH(2-) + 3-oxohexanoyl-CoA <=> (S)-3-hydroxyhexanoyl-CoA + NAD(+) | intracellular | 1.1.1.211, 1.1.1.35 | BPC006_I0072 or BPC006_I0683 or BPC006_I2376 | -
(S)-Hydroxyhexanoyl-CoA hydro-lyase | H2O + trans-hex-2-enoyl-CoA <=> (S)-3-hydroxyhexanoyl-CoA | intracellular | 4.2.1.-, 4.2.1.17, 4.2.1.74 | BPC006_I0072 or BPC006_I0425 or BPC006_I3625 | -
(S)-hydroxyoctanoyl-CoA:NAD+ oxidoreductase | H(+) + NADH(2-) + 3-oxooctanoyl-CoA <=> (S)-3-hydroxyoctanoyl-CoA + NAD(+) | intracellular | 1.1.1.211, 1.1.1.35 | BPC006_I0072 or BPC006_I0683 or BPC006_I2376 | -
(S)-Hydroxyoctanoyl-CoA hydro-lyase | H2O + trans-oct-2-enoyl-CoA <=> (S)-3-hydroxyoctanoyl-CoA | intracellular | 4.2.1.17, 4.2.1.74 | BPC006_I0072 or BPC006_I0425 or BPC006_I3625 | -
(S)-hydroxydecanoyl-CoA:NAD+ oxidoreductase | H(+) + NADH(2-) + 3-oxodecanoyl-CoA <=> (S)-3-hydroxydecanoyl-CoA + NAD(+) | intracellular | 1.1.1.211, 1.1.1.35 | BPC006_I0072 or BPC006_I0683 or BPC006_I2376 | -
(S)-Hydroxydecanoyl-CoA hydro-lyase | H2O + trans-dec-2-enoyl-CoA <=> (S)-3-hydroxydecanoyl-CoA | intracellular | 4.2.1.17, 4.2.1.74 | BPC006_I0072 or BPC006_I0425 or BPC006_I3625 | -
(S)-3-hydroxydodecanoyl-CoA:NAD+ oxidoreductase | H(+) + NADH(2-) + 3-oxolauroyl-CoA <=> (S)-3-hydroxylauroyl-CoA + NAD(+) | intracellular | 1.1.1.211, 1.1.1.35 | BPC006_I0072 or BPC006_I0683 or BPC006_I2376 | -
(S)-3-Hydroxydodecanoyl-CoA hydro-lyase | H2O + trans-dodec-2-enoyl-CoA(4-) <=> (S)-3-hydroxylauroyl-CoA | intracellular | 4.2.1.17, 4.2.1.74 | BPC006_I0072 or BPC006_I0425 or BPC006_I3625 | -
(S)-3-Hydroxytetradecanoyl-CoA:NAD+ oxidoreductase | H(+) + NADH(2-) + 3-oxotetradecanoyl-CoA <=> (S)-3-hydroxytetradecanoyl-CoA + NAD(+) | intracellular | 1.1.1.211, 1.1.1.35 | BPC006_I0072 or BPC006_I0683 or BPC006_I2376 | -
(S)-3-Hydroxytetradecanoyl-CoA hydro-lyase | H2O + trans-tetradec-2-enoyl-CoA <=> (S)-3-hydroxytetradecanoyl-CoA | intracellular | 4.2.1.17, 4.2.1.74 | BPC006_I0072 or BPC006_I0425 or BPC006_I3625 | -
(S)-3-Hydroxyhexadecanoyl-CoA:NAD+ oxidoreductase | H(+) + NADH(2-) + 3-oxopalmitoyl-CoA(4-) <=> NAD(+) + (S)-3-hydroxypalmitoyl-CoA | intracellular | 1.1.1.211, 1.1.1.35 | BPC006_I0072 or BPC006_I0683 or BPC006_I2376 | -
(S)-3-Hydroxyhexadecanoyl-CoA hydro-lyase | H2O + (E)-hexadec-2-enoyl-CoA <=> (S)-3-hydroxypalmitoyl-CoA | intracellular | 4.2.1.17, 4.2.1.74 | BPC006_I0072 or BPC006_I0425 or BPC006_I3625 | -
Palmitoyl-CoA hydrolase | H2O + palmitoyl-CoA <=> H(+) + palmitate + CoA | intracellular | 3.1.2.2, 3.1.2.22 | BPC006_I0688 or BPC006_I2392 or BPC006_I1853 or BPC006_I3616 | -

Genes: BPC006_I0071, BPC006_I0403, BPC006_I2241, BPC006_I2247, BPC006_I2374, BPC006_I0072, BPC006_I0683, BPC006_I2376, BPC006_I0425, BPC006_I3625, BPC006_I0688, BPC006_I2392, BPC006_I1853, BPC006_I3616

Subsystem: Fatty acid elongation